Pathway: Pentose and glucuronate interconversions - Chryseobacterium sp. T16E-39
KEGG pathway chry00040
Organism: Chryseobacterium sp. T16E-39 (Prokaryotes > Bacteria > Bacteroidota > Chryseobacterium)
Derived from the reference map by orthology, which does not show that the pathway is active here.
Class: Metabolism > Carbohydrate metabolism

## Reactions
UDP-glucose <=> UDP-glucuronate. UDP-glucose + H2O + 2 NAD+ <=> UDP-glucuronate + 2 NADH + 2 H+ (R00286, EC 1.1.1.22). Catalysed by UDPglucose 6-dehydrogenase: CEY12_09780, CEY12_16185.
D-Glucuronate <=> L-Gulonate. L-Gulonate + NADP+ <=> D-Glucuronate + NADPH + H+ (R01481, EC 1.1.1.2). Catalysed by alcohol dehydrogenase (NADP+): CEY12_01600.
2,5-Dioxopentanoate => 2-Oxoglutarate. 2,5-Dioxopentanoate + NADP+ + H2O <=> 2-Oxoglutarate + NADPH + H+ (R00264, EC 1.2.1.26). Catalysed by 2,5-dioxopentanoate dehydrogenase: CEY12_04135.
D-Ribulose 5-phosphate <=> D-Xylulose 5-phosphate (R01529, EC 5.1.3.1). Catalysed by ribulose-phosphate 3-epimerase: CEY12_01970.
